One subsystem of test_model (AzizBenA/iABA974_SoF1_GEM), a genome-scale metabolic model of an organism or community that the file does not name: 76 reactions and 12 genes.
The model file names no subsystems; reactions are grouped by the subsystem or pathway that their identifiers have in BiGG, VMH, KEGG or MetaCyc, so a group may be only a fragment of its pathway.

reaction | equation | compartment | EC | gene rule | PMID
6 acetylthiohexanoic acid transport via diffusion  extracellular to periplasm | 6 acetylthiohexanoic acid [extracellular space] → 6 acetylthiohexanoic acid [periplasm] | several | - | AAFOLC_17050 | -
Chloramphenicol transport via TolC system | Chloramphenicol [periplasm] + H+ [periplasm] → Chloramphenicol [extracellular space] + H+ [cytosol] | several | - | (AAFOLC_08680 and AAFOLC_09435) or (AAFOLC_16065 and AAFOLC_16070) or (AAFOLC_08680 and AAFOLC_08690 and AAFOLC_12945) | -
Co transport via diffusion (extracellular to periplasm) | Carbon monoxide [extracellular space] ⇌ Carbon monoxide [periplasm] | several | - | none (spontaneous) | -
Cupper transport via ton system  extracellular | Copper [extracellular space] + H+ [periplasm] → Copper [periplasm] + H+ [cytosol] | several | - | AAFOLC_15875 and AAFOLC_15880 | -
Fatty acid (dodecanoate) transport via facilitated irreversible diffusion (extracellular to periplasm) | Dodecanoate (n-C12:0) [extracellular space] → Dodecanoate (n-C12:0) [periplasm] | several | - | AAFOLC_17050 | -
Ferric-dicitrate transport via ton system (extracellular) | Fe(III)dicitrate [extracellular space] + H+ [periplasm] → Fe(III)dicitrate [periplasm] + H+ [cytosol] | several | - | (AAFOLC_06510 and AAFOLC_06515) or (AAFOLC_15875 and AAFOLC_15880) or (AAFOLC_06510 and AAFOLC_08370 and AAFOLC_15875) | -
Fe-enterobactin transport via ton system (extracellular) | Fe-enterobactin [extracellular space] + H+ [periplasm] → Fe-enterobactin [periplasm] + H+ [cytosol] | several | - | (AAFOLC_06510 and AAFOLC_06515) or (AAFOLC_06510 and AAFOLC_15875) or (AAFOLC_15875 and AAFOLC_15880) | -
Hexadecanoate transport via facilitated irreversible diffusion (extracellular to periplasm) | Hexadecanoate (n-C16:0) [extracellular space] → Hexadecanoate (n-C16:0) [periplasm] | several | - | AAFOLC_17050 | -
Hexadecenoate transport via facilitated irreversible diffusion (extracellular to periplasm) | Hexadecenoate (n-C16:1) [extracellular space] → Hexadecenoate (n-C16:1) [periplasm] | several | - | AAFOLC_17050 | -
Heptanoate transport via diffusion  extracellular to periplasm | Heptanoate [extracellular space] → Heptanoate [periplasm] | several | - | AAFOLC_17050 | -
Linoleic acid  n C182  transport periplasm | Linoleic acid (all cis C18:2) n-6 [extracellular space] → Linoleic acid (all cis C18:2) n-6 [periplasm] | several | - | AAFOLC_17050 | -
Nonanoate transport via diffusion  extracellular to periplasm | Nonanoate [extracellular space] → Nonanoate [periplasm] | several | - | AAFOLC_17050 | -
Octadecanoate transport via facilitated irreversible diffusion (extracellular to periplasm) | Octadecanoate (n-C18:0) [extracellular space] → Octadecanoate (n-C18:0) [periplasm] | several | - | AAFOLC_17050 | -
Octadecenoate (n-C18:1) transport via facilitated irreversible diffusion (extracellular to periplasm) | Octadecenoate (n-C18:1) [extracellular space] → Octadecenoate (n-C18:1) [periplasm] | several | - | AAFOLC_17050 | -
1  Phenyldecanoic acid transport via diffusion  extracellular to periplasm | 10 Phenyldecanoic acid [extracellular space] → 10 Phenyldecanoic acid [periplasm] | several | - | AAFOLC_17050 | -
7 Phenylheptanoic acid transport via diffusion  extracellular to periplasm | 7 Phenylheptanoic acid [extracellular space] → 7 Phenylheptanoic acid [periplasm] | several | - | AAFOLC_17050 | -
6 Phenylhexanoic transport via diffusion  extracellular to periplasm | 6 Phenylhexanoic acid [extracellular space] → 6 Phenylhexanoic acid [periplasm] | several | - | AAFOLC_17050 | -
Heme ton dependend transport system  extracellular to periplasm | H+ [periplasm] + Protoheme [extracellular space] → H+ [cytosol] + Protoheme [periplasm] | several | - | AAFOLC_15875 and AAFOLC_15880 | -
9 Phenylnonanoic acid transport via diffusion  extracellular to periplasm | 9 Phenylnonanoic acid [extracellular space] → 9 Phenylnonanoic acid [periplasm] | several | - | AAFOLC_17050 | -
8 Phenyloctanoic acid transport via diffusion  extracellular to periplasm | 8 Phenyloctanoic acid [extracellular space] → 8 Phenyloctanoic acid [periplasm] | several | - | AAFOLC_17050 | -
5 Phenylvaleric acid transport via diffusion  extracellular to periplasm | 5 phenylvaleric acid [extracellular space] → 5 phenylvaleric acid [periplasm] | several | - | AAFOLC_17050 | -
6E  Octadec 6 enoic acid transport via facilitated irreversible diffusion  extracellular to periplasm | Petroselaidic acid [extracellular space] → Petroselaidic acid [periplasm] | several | - | AAFOLC_17050 | -
Salmochelin S4 Fe III transport via ton system extracellular | H+ [periplasm] + Salmochelin-S4-Fe-III [extracellular space] → H+ [cytosol] + Salmochelin-S4-Fe-III [periplasm] | several | - | AAFOLC_06510 and AAFOLC_06515 | -
Siroheme ton dependend transport system  extracellular to periplasm | H+ [periplasm] + Siroheme [extracellular space] → H+ [cytosol] + Siroheme [periplasm] | several | - | AAFOLC_15875 and AAFOLC_15880 | -
Tetradecanoate transport via facilitated irreversible diffusion (extracellular to periplasm) | Tetradecanoate (n-C14:0) [extracellular space] → Tetradecanoate (n-C14:0) [periplasm] | several | - | AAFOLC_17050 | -
Tetradecenoate transport via facilitated irreversible diffusion (extracellular to periplasm) | Tetradecenoate (n-C14:1) [extracellular space] → Tetradecenoate (n-C14:1) [periplasm] | several | - | AAFOLC_17050 | -
Tetracycline transport via TolC system | H+ [periplasm] + Tetracycline [periplasm] → H+ [cytosol] + Tetracycline [extracellular space] | several | - | (AAFOLC_08680 and AAFOLC_09435) or (AAFOLC_16065 and AAFOLC_16070) or (AAFOLC_08680 and AAFOLC_08690 and AAFOLC_12945) | -
Vacenic acid  transport via  extracellular to periplasm | Vaccenic acid [extracellular space] → Vaccenic acid [periplasm] | several | - | AAFOLC_17050 | -
Novobiocin transport via diffusion (extracellular to periplasm) | Novobiocin [extracellular space] ⇌ Novobiocin [periplasm] | several | - | none (spontaneous) | -
Novobiocin transport via TolC system | H+ [periplasm] + Novobiocin [periplasm] → H+ [cytosol] + Novobiocin [extracellular space] | several | - | AAFOLC_08680 and AAFOLC_09435 | -
Boundary reactions, extracellular space, both ways: 2,5-diketo-D-gluconate; 3,4-Dihydroxybenzoate; 4-Hydroxybenzoate; Cis 4 Hydroxy D proline; Trans 4 Hydroxy L proline; 4 Oxopentanoate; L alaninylhistidine; L alaninylleucine; L alaninylthreonine; L alaninyltryptophan; Ampicillin; L-Carnosine; Trans-Cinnamate; D Leucine; D-Ornithine; D Tyrosine; D Valine; L glycinylglutamine; L glycinylglutamate; Glycylglycine; L Glycinylmethionine; Glycylphenylalanine; L glycinylserine; Guanine; L histidinylglycine; L histidinylhistidine; Leucylleucine; 5-Methylcytosine; M-Xylene; N-Carbamoylputrescine; Phenylethyl alcohol; Pentanesulfonate; Pentanoate; P-methyltoluene; Vanillin.
Boundary reactions, periplasm, both ways: 3 Hydroxy 4 acetylthiobutanoic acid; Indole 3 acetate; 3 hydroxy 5Z 8Z tetradecedienic acid; 3 hydroxynonanoic acid; 3 Hydroxy 10 phenyldecanoic acid; 3 Hydroxyphenylbutanoic acid; 3 Hydroxy 7 phenylheptanoic acid; 3 Hydroxy 8 phenyloctanoic acid; 3 Hydroxy 9 phenylnonanoic acid.
Boundary reactions, extracellular space, leaves the system: Maltohexaose; 2 4 6 Trinitrotoluene.

Genes: AAFOLC_17050, AAFOLC_08680, AAFOLC_09435, AAFOLC_16065, AAFOLC_16070, AAFOLC_08690, AAFOLC_12945, AAFOLC_15875, AAFOLC_15880, AAFOLC_06510, AAFOLC_06515, AAFOLC_08370

Subsystem: Transport, Outer Membrane